One subsystem of P. pastoris model iMT1026 v3 (bcoltman/Kphaffii_NearZero), a genome-scale metabolic model of Komagataella phaffii GS115: 3 reactions and 7 genes.

1. mannose-1-phosphate guanylyltransferase (GDP), EC 2.7.7.22
   H+ + GDP + D-Mannose 1-phosphate <=> Phosphate + GDP-D-mannose  (cytosol)
   Genes: PAS_chr2-1_0093 or PAS_chr3_0870

2. D-Glucitol:NAD+ 2-oxidoreductase, EC 2.7.1.1
   ATP + D-Sorbitol => H+ + ADP + D-Sorbitol 6-phosphate  (cytosol)
   Genes: PAS_chr3_1192 or PAS_chr4_0624 or PAS_chr1-4_0447 or PAS_chr1-4_0561

3. sorbitol-6-phosphate dehydrogenase, EC 1.1.1.140
   NAD+ + D-Sorbitol 6-phosphate <=> H+ + NADH + D-Fructose 6-phosphate  (cytosol)
   Genes: PAS_chr1-1_0490

Subsystem: Fructose and mannose metabolism